Ubiquinone and other terpenoid-quinone biosynthesis in Streptococcus uberis
Subsystem of 1349.246 (emmamglass/ProbioticsAndWomensHealth), a genome-scale metabolic model of Streptococcus uberis. It holds 8 reactions and 8 genes.
The model file names no subsystems; reactions are grouped by the subsystem or pathway that their identifiers have in BiGG, VMH, KEGG or MetaCyc, so a group may be only a fragment of its pathway.
Identifiers like kro:BVG79_02461 are KEGG genes, often of other species, which seem to stand in for this genome's matching genes.

reaction | equation | compartment | EC | gene rule | PMID
Nadh:Menaquinone Oxidoreductase | mql7 + NADH + H+ <-> Menaquinol + NAD | cytosol | 1.6.5.2 | kro:BVG79_02461 or sub:SUB0363 | -
Tyrosine Transaminase | L-Tyrosine + 2-Oxoglutarate <-> p-hydroxyphenylpyruvate + L-Glutamate | cytosol | 2.6.1.1, 2.6.1.5, 2.6.1.57 | ter:Tery_0293 or sub:SUB0639 or mdv:C5Q96_00430 | -
5-Enolpyruvoyl-6-Hydroxy-2-Succinylcyclohex-3-Ene-1-Carboxylate Pyruvate-Lyase [(1R,6R)-6-Hydroxy-2-Succinylcyclohexa-2,4-Diene-1-Carboxylate-Forming] | 2-Succinyl-5-enolpyruvyl-6-hydroxy-3-cyclohexene-1-carboxylate -> SHCHC + Pyruvate | cytosol | 4.2.99.20 | elt:FGE20_06370 | -
rxn04673 | 1-4-Dihydroxy-2-naphthoate + Phytyl diphosphate -> Demethylphylloquinone + CO2 + PPi + 2 H+ | cytosol | 2.5.1.- | sub:SUB0102 | -
R05614 | 2-Octaprenyl-3-methyl-5-hydroxy-6-methoxy-1,4-benzoquinone + S-Adenosyl-L-methionine <-> Ubiquinone-8 + S-Adenosyl-homocysteine + 3 H+ | cytosol | 2.1.1.64 | chel:AL346_11035 | -
S-Adenosyl-L-Methionine:3-(All-Trans-Octaprenyl)Benzene-1,2-Diol 2-O-Methyltransferase | 2-Octaprenyl-6-hydroxyphenol + S-Adenosyl-L-methionine <-> 2-Octaprenyl-6-methoxyphenol + S-Adenosyl-homocysteine + H+ | cytosol | 2.1.1.222 | chel:AL346_11035 | -
S-Adenosyl-L-Methionine:3-Polyprenylcatechol 1-O-Methyltransferase; | 3-Polyprenylcatechol + S-Adenosyl-L-methionine <-> 2-Polyprenyl-6-methoxyphenol + S-Adenosyl-homocysteine + H+ | cytosol | 2.1.1.-, 2.1.1.222 | chel:AL346_11035 | -
R08781 | 2-Polyprenyl-3-methyl-5-hydroxy-6-methoxy-1,4-benzoquinone + S-Adenosyl-L-methionine <-> S-Adenosyl-homocysteine + Q | cytosol | 2.1.1.114, 2.1.1.64 | chel:AL346_11035 | -